AGORA 1.03 Streptococcus mutans ATCC 25175: Folate metabolism
Organism: Streptococcus mutans ATCC 25175
29 reactions and 20 genes.

1. 4-amino-4-deoxychorismate synthase (ADCS), EC 2.6.1.85
   chorismate + L-glutamine => 4-amino-4-deoxychorismate + L-glutamate(1-)  (cytosol)
   Genes: g.31498.CDS.966

2. dihydrofolate synthase (DHFS), EC 6.3.2.12, 6.3.2.17
   ATP + Dihydropteroate + L-glutamate(1-) => ADP + 7,8-Dihydrofolate + H+ + phosphate  (cytosol)
   Genes: 1257041.3.peg.756 or 1257041.3.peg.870

3. dihydrofolate reductase (DHFOR2)
   7,8-Dihydrofolate + NADP+ <=> Folate + NADPH  (cytosol)
   Genes: g.31498.CDS.123

4. Dihydrofolate Reductase (DHFR), EC 1.5.1.3
   7,8-Dihydrofolate + H+ + NADPH <=> NADP+ + 5,6,7,8-Tetrahydrofolate  (cytosol)
   Genes: 1257041.3.peg.852

5. Folylpolyglutamate Synthetase (FPGS)
   ATP + 4 L-glutamate(1-) + 5,6,7,8-Tetrahydrofolate => pentaglutamyl folate (THF) + ADP + 3 H2O + H+ + phosphate  (cytosol)
   Genes: 1257041.3.peg.756 or 1257041.3.peg.870

6. TetrahydrofolateL-glutamate gamma-ligase (ADP-forming) (FPGS_tm), EC 6.3.2.17
   ATP + L-glutamate(1-) + 5,6,7,8-Tetrahydrofolate => ADP + H+ + phosphate + Tetrahydrofolyl-[Glu](2)  (cytosol)
   Genes: (g.31498.CDS.865 or g.31498.CDS.919) and (g.31498.CDS.919 or g.31498.CDS.865)

7. Formate-Tetrahydrofolate Ligase (FTHFL)
   ATP + Formate + 5,6,7,8-Tetrahydrofolate => 10-Formyltetrahydrofolate + ADP + phosphate  (cytosol)
   Genes: g.31498.CDS.445

8. Folylpolyglutamate Synthetase (10Fthf) (FPGS7)
   10-Formyltetrahydrofolate + ATP + 4 L-glutamate(1-) => 10-formyltetrahydrofolate-[Glu](5) + ADP + 3 H2O + H+ + phosphate  (cytosol)
   Genes: (g.31498.CDS.919 or g.31498.CDS.865) and (g.31498.CDS.865 or g.31498.CDS.919)

9. Methenyltetrahydrofolate Cyclohydrolase (MTHFC), EC 1.5.1.15, 3.5.4.9
   H2O + 5,10-Methenyltetrahydrofolate <=> 10-Formyltetrahydrofolate + H+  (cytosol)
   Genes: g.31498.CDS.445 or (g.31498.CDS.867 and g.31498.CDS.867)

10. Glutamate formiminotransferase (EC 2.1.2.5) @ Glutamate formyltransferase (GLUFORT)
   5-Formiminotetrahydrofolate + L-glutamate(1-) <=> N-Formimidoyl-L-glutamate + H+ + 5,6,7,8-Tetrahydrofolate  (cytosol)
   Genes: g.31498.CDS.917

11. Glycine Cleavage System (GLYCL), EC 1.4.4.2, 1.8.1.4, 2.1.2.10
   Glycine + NAD+ + 5,6,7,8-Tetrahydrofolate => CO2 + 5,10-Methylenetetrahydrofolate + NADH + Ammonium  (cytosol)
   Genes: g.31498.CDS.314

12. methylenetetrahydrofolate reductase NADPH2 (METFR)
   5-Methyltetrahydrofolate + NADP+ <=> 2 H+ + 5,10-Methylenetetrahydrofolate + NADPH  (cytosol)
   Genes: g.31498.CDS.701

13. Methylenetetrahydrofolate Dehydrogenase (NADP) (MTHFD), EC 1.5.1.5
   5,10-Methylenetetrahydrofolate + NADP+ <=> 5,10-Methenyltetrahydrofolate + NADPH  (cytosol)
   Genes: g.31498.CDS.867 and g.31498.CDS.867

14. aminomethyltransferase (FOMETR)
   5-formyltetrahydrofolate(2-) + H+ <=> H2O + 5,10-Methenyltetrahydrofolate  (cytosol)
   Genes: g.31498.CDS.314

15. Methylenetetrahydrofolate Dehydrogenase (NAD) (MTHFD2), EC 1.5.1.15
   5,10-Methylenetetrahydrofolate + NAD+ <=> 5,10-Methenyltetrahydrofolate + NADH  (cytosol)

16. 5-Methyltetrahydrofolate:NAD+ Oxidoreductase / Ec:1.5.1.20 (r0792)
   5-Methyltetrahydrofolate + NAD+ <=> 2 H+ + 5,10-Methylenetetrahydrofolate + NADH  (cytosol)
   Genes: g.31498.CDS.701

17. Meso-diaminopimelate D-dehydrogenase (DAPMDH)
   meso-2,6-Diaminoheptanedioate + H2O + NADP+ <=> H+ + L-2-Amino-6-oxopimelate + NADPH + Ammonium  (cytosol)

18. dihydroneopterin aldolase (DHNPA)
   Dihydroneopterin => 2-Amino-4-hydroxy-6-hydroxymethyl-7,8-dihydropteridine + glycolaldehyde  (cytosol)
   Genes: g.31498.CDS.170

19. dihydropteroate synthase (DHPS)
   2-Amino-4-hydroxy-6-hydroxymethyl-7,8-dihydropteridine + 4-Aminobenzoate => Dihydropteroate + H2O  (cytosol)
   Genes: g.31498.CDS.81

20. 2-amino-4-hydroxy-6-hydroxymethyldihydropteridine diphosphokinase (HPPK)
   2-Amino-4-hydroxy-6-hydroxymethyl-7,8-dihydropteridine + ATP => 2-Amino-4-hydroxy-6-hydroxymethyl-7,8-dihydropteridine diphosphate + AMP + H+  (cytosol)
   Genes: g.31498.CDS.641

21. dihydropteroate synthase (FOLD3), EC 2.5.1.15
   2-Amino-4-hydroxy-6-hydroxymethyl-7,8-dihydropteridine diphosphate + 4-Aminobenzoate => Dihydropteroate + Diphosphate  (cytosol)
   Genes: g.31498.CDS.81

22. dihydroneopterin aldolase (DHNPA2)
   Dihydroneopterin => 6-hydroxymethyl dihydropterin + glycolaldehyde  (cytosol)
   Genes: 1257041.3.peg.873

23. 6-hydroxymethyl-dihydropterin pyrophosphokinase (HPPK2), EC 2.7.6.3
   6-hydroxymethyl dihydropterin + ATP => 6-hydroxymethyl-dihydropterin pyrophosphate + AMP + H+  (cytosol)
   Genes: 1257041.3.peg.874

24. dihydropteroate synthase (DHPS2), EC 2.5.1.15
   4-Aminobenzoate + 6-hydroxymethyl-dihydropterin pyrophosphate => Dihydropteroate + Diphosphate  (cytosol)
   Genes: 1257041.3.peg.872

25. 5-Formethyltetrahydrofolate Cyclo-Ligase (FTHFCL), EC 6.3.3.2
   5-formyltetrahydrofolate(2-) + ATP => ADP + 5,10-Methenyltetrahydrofolate + phosphate  (cytosol)
   Genes: g.31498.CDS.942

26. GTP 7, 8-8, 9-Dihydrolase (r0120), EC 3.5.4.16
   GTP + H2O => Formamidopyrimidine nucleoside triphosphate  (cytosol)
   Genes: g.31498.CDS.939

27. Formamidopyrimidine Nucleoside Triphosphate 7, 8-8, 9-Dihydrolase (r0775), EC 3.5.4.16
   Formamidopyrimidine nucleoside triphosphate + H2O => 2,5-Diaminopyrimidine nucleoside triphosphate + Formate + H+  (cytosol)
   Genes: g.31498.CDS.939

28. GTP 7, 8-8, 9-Dihydrolase (r0777), EC 3.5.4.16
   2,5-Diaminopyrimidine nucleoside triphosphate => 2,5-Diamino-6-(5-triphosphoryl-3,4-trihydroxy-2-oxopentyl)- amino-4-oxopyrimidine  (cytosol)
   Genes: g.31498.CDS.939

29. 2-Amino-4-Hydroxy-6- (Erythro-1, 2, 3-Trihydroxypropyl) Dihydropteridine Triphosphate 7, 8-8, 9-Dihydrolase (r0708), EC 3.5.4.16
   7,8-dihydroneopterin 3-triphosphate(4-) + H2O => 2,5-Diamino-6-(5-triphosphoryl-3,4-trihydroxy-2-oxopentyl)- amino-4-oxopyrimidine  (cytosol)
   Genes: g.31498.CDS.939

Genes: g.31498.CDS.966, g.31498.CDS.123, 1257041.3.peg.852, 1257041.3.peg.756, 1257041.3.peg.870, g.31498.CDS.170, 1257041.3.peg.873, g.31498.CDS.81, 1257041.3.peg.872, g.31498.CDS.314, g.31498.CDS.919, g.31498.CDS.865, g.31498.CDS.942, g.31498.CDS.445, g.31498.CDS.917, g.31498.CDS.641, 1257041.3.peg.874, g.31498.CDS.701, g.31498.CDS.867, g.31498.CDS.939